One subsystem of AGORA2 Bacillus cereus F65185, a genome-scale metabolic model of Bacillus cereus F65185, version 2.01: 3 reactions and 1 gene.

- 3-Fluorocyclohexadiene-cis,cis-1,2-diol-1-carboxylate + Nicotinamide adenine dinucleotide → 3-Fluorocatechol + Carbon dioxide + Nicotinamide adenine dinucleotide - reduced in the cytosol. 3-fluorocyclohexadiene-cis,cis-1,2-diol-1-carboxylate:NAD+oxidoreductase (decarboxylating), encoded by WP_001048430.1.
- 4-Fluorocyclohexadiene-cis,cis-1,2-diol-1-carboxylate + Nicotinamide adenine dinucleotide ⇌ 4-Fluorocatechol + Carbon dioxide + Nicotinamide adenine dinucleotide - reduced in the cytosol. 4-fluorocyclohexadiene-cis,cis-1,2-diol-1-carboxylate:NAD+oxidoreductase (decarboxylating), encoded by WP_001048430.1.
- 5-Fluorocyclohexadiene-cis,cis-1,2-diol-1-carboxylate + Nicotinamide adenine dinucleotide ⇌ 4-Fluorocatechol + Carbon dioxide + Nicotinamide adenine dinucleotide - reduced in the cytosol. 5-Fluorocyclohexadiene-cis,cis-1,2-diol-1-carboxylate:NAD+oxidoreductase (decarboxylating), encoded by WP_001048430.1.

Subsystem: Fluorobenzoate degradation